One subsystem of Path2Models BMID000000140367, a genome-scale metabolic model of Cellulomonas fimi (strain ATCC 484 / DSM 20113 / JCM 1341 / NBRC 15513 / NCIMB 8980 / NCTC 7547): 19 reactions and 37 genes.
The model assigns no subsystems; reactions are grouped by the KEGG pathway of their KEGG reaction, so a group may be only a fragment of its pathway. Arrows are two-way because the pipeline did not curate directions.

1. L-Glutamate:ammonia ligase (ADP-forming), EC 6.3.1.2
   H(+) + L-glutamine zwitterion + ADP + phosphate ⇌ NH4(+) + ATP + L-glutamate  (intracellular)
   Genes: Celf_2223 or Celf_2238 or MetaCyc_GJFK_2250_MONOMER or MetaCyc_GJFK_2265_MONOMER
   KEGG R00253

2. L-Glutamate:NADP+ oxidoreductase (transaminating), EC 1.4.1.13
   H(+) + 2-oxoglutarate + L-glutamine zwitterion + NADPH ⇌ NADP(+) + 2 L-glutamate  (intracellular)
   Genes: Celf_1811 or Celf_1812 or Celf_2547 or Celf_1284
   KEGG R00114

3. L-glutamate:NAD+ oxidoreductase (transaminating), EC 1.4.1.14
   H(+) + NADH(2-) + 2-oxoglutarate + L-glutamine zwitterion ⇌ NAD(+) + 2 L-glutamate  (intracellular)
   Genes: Celf_1811 or Celf_1812 or Celf_2547 or Celf_1284
   KEGG R00093

4. L-glutamate:NAD+ oxidoreductase (deaminating), EC 1.4.1.2, 1.4.1.3, 1.4.1.4
   H2O + NAD(+) + L-glutamate ⇌ H(+) + NADH(2-) + NH4(+) + 2-oxoglutarate  (intracellular)
   Genes: Celf_1284 or Celf_1811 or Celf_1812 or Celf_2547
   KEGG R00243

5. L-Glutamate:NADP+ oxidoreductase (deaminating), EC 1.4.1.13, 1.4.1.2, 1.4.1.3, 1.4.1.4
   H2O + NADP(+) + L-glutamate ⇌ H(+) + NH4(+) + 2-oxoglutarate + NADPH  (intracellular)
   Genes: Celf_1284 or Celf_1811 or Celf_1812 or Celf_2547 or MetaCyc_GJFK_1832_MONOMER
   KEGG R00248

6. L-glutamate:ferredoxin oxidoreductase (transaminating), EC 1.4.7.1
   2 H(+) + 2 reduced ferredoxin + 2-oxoglutarate + L-glutamine zwitterion ⇌ 2 oxidized ferredoxin + 2 L-glutamate  (intracellular)
   Genes: MetaCyc_GJFK_1832_MONOMER
   KEGG R00021

7. nitrite:ferredoxin oxidoreductase, EC 1.7.7.2
   nitrite + 2 oxidized ferredoxin + H2O ⇌ 2 reduced ferredoxin + nitrate  (intracellular)
   Genes: Celf_1331 or Celf_1332 or Celf_1333 or Celf_1334 or Celf_3100 or Celf_3101 or Celf_3102 or MetaCyc_GJFK_1344_MONOMER or MetaCyc_GJFK_1345_MONOMER or MetaCyc_GJFK_3141_MONOMER or MetaCyc_GJFK_3143_MONOMER
   KEGG R00791

8. Ammonia:ferredoxin oxidoreductase, EC 1.7.7.1
   7 H(+) + nitrite + 6 reduced ferredoxin ⇌ NH4(+) + 6 oxidized ferredoxin + 2 H2O  (intracellular)
   Genes: Celf_1264 or Celf_1265 or Celf_3761 or Celf_3762
   KEGG R00790

9. NIRBD-RXN.c, EC 1.6.6.-, 1.7.1.4
   5 H(+) + 3 NADH(2-) + nitrite ⇌ NH4(+) + 2 H2O + 3 NAD(+)  (intracellular)
   Genes: Celf_1264 or Celf_1265 or Celf_3761 or Celf_3762
   KEGG R00787

10. nitrite:NAD+ oxidoreductase, EC 1.17.3.2, 1.7.1.1, 1.7.1.2
   H(+) + NADH(2-) + nitrate ⇌ nitrite + H2O + NAD(+)  (intracellular)
   Genes: Celf_1331 or Celf_1332 or Celf_1333 or Celf_1334 or Celf_3100 or Celf_3101 or Celf_3102 or MetaCyc_GJFK_1344_MONOMER or MetaCyc_GJFK_1345_MONOMER or MetaCyc_GJFK_3141_MONOMER or MetaCyc_GJFK_3143_MONOMER
   KEGG R00794

11. nitrite:acceptor oxidoreductase, EC 1.7.99.4
   nitrite + H2O + an oxidized electron acceptor ⇌ nitrate + AH2  (intracellular)
   Genes: Celf_1331 or Celf_1332 or Celf_1333 or Celf_1334 or Celf_3100 or Celf_3101 or Celf_3102 or MetaCyc_GJFK_1344_MONOMER or MetaCyc_GJFK_1345_MONOMER or MetaCyc_GJFK_3141_MONOMER or MetaCyc_GJFK_3143_MONOMER or MetaCyc_GJFK_1342_MONOMER or MetaCyc_GJFK_3144_MONOMER
   KEGG R00798

12. nitrite:NADP+ oxidoreductase, EC 1.7.1.1, 1.7.1.2, 1.7.1.3
   H(+) + nitrate + NADPH ⇌ nitrite + H2O + NADP(+)  (intracellular)
   Genes: Celf_1331 or Celf_1332 or Celf_1333 or Celf_1334 or Celf_3100 or Celf_3101 or Celf_3102 or MetaCyc_GJFK_1344_MONOMER or MetaCyc_GJFK_1345_MONOMER or MetaCyc_GJFK_3141_MONOMER or MetaCyc_GJFK_3143_MONOMER
   KEGG R00796

13. Nitrite reductase (NAD(P)H), EC 1.7.1.4
   5 H(+) + nitrite + 3 NADPH ⇌ NH4(+) + 2 H2O + 3 NADP(+)  (intracellular)
   Genes: Celf_1264 or Celf_1265 or Celf_3761 or Celf_3762 or MetaCyc_GJFK_1275_MONOMER or MetaCyc_GJFK_1276_MONOMER or MetaCyc_GJFK_3814_MONOMER or MetaCyc_GJFK_3815_MONOMER
   KEGG R00789

14. ammonia:ferricytochrome-c oxidoreductase, EC 1.7.2.2
   6 H(+) + nitrite + 6 ferrocytochrome c ⇌ NH4(+) + 2 H2O + 6 ferricytochrome c  (intracellular)
   Genes: Celf_1264 or Celf_1265 or Celf_3761 or Celf_3762
   KEGG R05712

15. nitric-oxide:ferricytochrome-c oxidoreductase, EC 1.7.2.1
   H2O + nitric oxide + ferricytochrome c ⇌ H(+) + nitrite + ferrocytochrome c  (intracellular)
   Genes: Celf_1338
   KEGG R00783

16. nitric-oxide:oxidized azurin oxidoreductase, EC 1.7.2.1
   H2O + nitric oxide + an oxidized azurin ⇌ H(+) + nitrite + a reduced azurin  (intracellular)
   Genes: Celf_1338
   KEGG R00785

17. Carbon-dioxide:ammonia ligase (ADP-forming,carbamate-phosphorylating), EC 6.3.4.16
   3 H(+) + carbamoyl phosphate(2-) + 2 ADP + phosphate ⇌ CO(2) + NH4(+) + H2O + 2 ATP  (intracellular)
   Genes: MetaCyc_GJFK_2000_MONOMER or MetaCyc_GJFK_2001_MONOMER
   KEGG R00149

18. carbonate hydro-lyase (carbon-dioxide-forming), EC 1.6.5.4, 4.2.1.1
   H(+) + bicarbonate ⇌ CO(2) + H2O  (intracellular)
   Genes: Celf_2925 or MetaCyc_GJFK_2964_MONOMER
   KEGG R00132, R10092

19. Nitrile aminohydrolase, EC 3.5.5.1, 3.5.5.2, 3.5.5.5, 3.5.5.7
   2 H2O + a nitrile ⇌ NH4(+) + fatty acid anion  (intracellular)
   Genes: MetaCyc_GJFK_1472_MONOMER or MetaCyc_GJFK_2983_MONOMER
   KEGG R00540

Subsystem: Nitrogen metabolism